modelKMX_Amylase (edkerk/pcSecYeastSpecies): Transport (part 101 of 102)
Organism: an organism or community that the file does not name
21476 reactions and 269 genes.
The model file names no subsystems; reactions are grouped by the subsystem or pathway that their identifiers have in BiGG, VMH, KEGG or MetaCyc, so a group may be only a fragment of its pathway.

- KLMA_40084_folding [cell envelope] => r 1584 13 rvs complex [cytoplasm]. r_1584_13_rvs_complex_formation, no gene assigned.
- KLMA_50139_folding [cell envelope] => r 1584 14 fwd complex [cytoplasm]. r_1584_14_fwd_complex_formation, no gene assigned.
- KLMA_50139_folding [cell envelope] => r 1584 14 rvs complex [cytoplasm]. r_1584_14_rvs_complex_formation, no gene assigned.
- KLMA_30001_folding [cell envelope] => r 1584 7 fwd complex [cytoplasm]. r_1584_7_fwd_complex_formation, no gene assigned.
- KLMA_30001_folding [cell envelope] => r 1584 7 rvs complex [cytoplasm]. r_1584_7_rvs_complex_formation, no gene assigned.
- KLMA_50001_folding [cell envelope] => r 1584 8 fwd complex [cytoplasm]. r_1584_8_fwd_complex_formation, no gene assigned.
- KLMA_50001_folding [cell envelope] => r 1584 8 rvs complex [cytoplasm]. r_1584_8_rvs_complex_formation, no gene assigned.
- KLMA_60558_folding [cell envelope] => r 1584 9 fwd complex [cytoplasm]. r_1584_9_fwd_complex_formation, no gene assigned.
- KLMA_60558_folding [cell envelope] => r 1584 9 rvs complex [cytoplasm]. r_1584_9_rvs_complex_formation, no gene assigned.
- KLMA_50362_folding [cell envelope] => r 1585 10 fwd complex [cytoplasm]. r_1585_10_fwd_complex_formation, no gene assigned.
- KLMA_50362_folding [cell envelope] => r 1585 10 rvs complex [cytoplasm]. r_1585_10_rvs_complex_formation, no gene assigned.
- KLMA_20580_folding [cell envelope] => r 1585 12 fwd complex [cytoplasm]. r_1585_12_fwd_complex_formation, no gene assigned.
- KLMA_20580_folding [cell envelope] => r 1585 12 rvs complex [cytoplasm]. r_1585_12_rvs_complex_formation, no gene assigned.
- KLMA_20638_folding [cell envelope] => r 1585 18 fwd complex [cytoplasm]. r_1585_18_fwd_complex_formation, no gene assigned.
- KLMA_20638_folding [cell envelope] => r 1585 18 rvs complex [cytoplasm]. r_1585_18_rvs_complex_formation, no gene assigned.
- KLMA_50363_folding [cell envelope] => r 1585 19 fwd complex [cytoplasm]. r_1585_19_fwd_complex_formation, no gene assigned.
- KLMA_50363_folding [cell envelope] => r 1585 19 rvs complex [cytoplasm]. r_1585_19_rvs_complex_formation, no gene assigned.
- KLMA_10545_folding [cell envelope] => r 1585 1 fwd complex [cytoplasm]. r_1585_1_fwd_complex_formation, no gene assigned.
- KLMA_10545_folding [cell envelope] => r 1585 1 rvs complex [cytoplasm]. r_1585_1_rvs_complex_formation, no gene assigned.
- KLMA_50364_folding [cell envelope] => r 1585 20 fwd complex [cytoplasm]. r_1585_20_fwd_complex_formation, no gene assigned.
- KLMA_50364_folding [cell envelope] => r 1585 20 rvs complex [cytoplasm]. r_1585_20_rvs_complex_formation, no gene assigned.
- KLMA_60507_folding [cell envelope] => r 1585 21 fwd complex [cytoplasm]. r_1585_21_fwd_complex_formation, no gene assigned.
- KLMA_60507_folding [cell envelope] => r 1585 21 rvs complex [cytoplasm]. r_1585_21_rvs_complex_formation, no gene assigned.
- KLMA_40096_folding [cell envelope] => r 1585 24 fwd complex [cytoplasm]. r_1585_24_fwd_complex_formation, no gene assigned.
- KLMA_40096_folding [cell envelope] => r 1585 24 rvs complex [cytoplasm]. r_1585_24_rvs_complex_formation, no gene assigned.
- KLMA_20544_folding [cell envelope] => r 1585 25 fwd complex [cytoplasm]. r_1585_25_fwd_complex_formation, no gene assigned.
- KLMA_20544_folding [cell envelope] => r 1585 25 rvs complex [cytoplasm]. r_1585_25_rvs_complex_formation, no gene assigned.
- KLMA_70145_folding [cell envelope] => r 1585 26 fwd complex [cytoplasm]. r_1585_26_fwd_complex_formation, no gene assigned.
- KLMA_70145_folding [cell envelope] => r 1585 26 rvs complex [cytoplasm]. r_1585_26_rvs_complex_formation, no gene assigned.
- KLMA_80101_folding [cell envelope] => r 1585 27 fwd complex [cytoplasm]. r_1585_27_fwd_complex_formation, no gene assigned.
- KLMA_80101_folding [cell envelope] => r 1585 27 rvs complex [cytoplasm]. r_1585_27_rvs_complex_formation, no gene assigned.
- KLMA_10546_folding [cell envelope] => r 1585 2 fwd complex [cytoplasm]. r_1585_2_fwd_complex_formation, no gene assigned.
- KLMA_10546_folding [cell envelope] => r 1585 2 rvs complex [cytoplasm]. r_1585_2_rvs_complex_formation, no gene assigned.
- KLMA_10547_folding [cell envelope] => r 1585 3 fwd complex [cytoplasm]. r_1585_3_fwd_complex_formation, no gene assigned.
- KLMA_10547_folding [cell envelope] => r 1585 3 rvs complex [cytoplasm]. r_1585_3_rvs_complex_formation, no gene assigned.
- KLMA_50032_folding [cell envelope] => r 1585 4 fwd complex [cytoplasm]. r_1585_4_fwd_complex_formation, no gene assigned.
- KLMA_50032_folding [cell envelope] => r 1585 4 rvs complex [cytoplasm]. r_1585_4_rvs_complex_formation, no gene assigned.
- KLMA_80389_folding [cell envelope] => r 1585 5 fwd complex [cytoplasm]. r_1585_5_fwd_complex_formation, no gene assigned.
- KLMA_80389_folding [cell envelope] => r 1585 5 rvs complex [cytoplasm]. r_1585_5_rvs_complex_formation, no gene assigned.
- KLMA_70003_folding [cell envelope] => r 1585 6 fwd complex [cytoplasm]. r_1585_6_fwd_complex_formation, no gene assigned.
- KLMA_70003_folding [cell envelope] => r 1585 6 rvs complex [cytoplasm]. r_1585_6_rvs_complex_formation, no gene assigned.
- KLMA_80273_folding [cell envelope] => r 1585 7 fwd complex [cytoplasm]. r_1585_7_fwd_complex_formation, no gene assigned.
- KLMA_80273_folding [cell envelope] => r 1585 7 rvs complex [cytoplasm]. r_1585_7_rvs_complex_formation, no gene assigned.
- KLMA_50360_folding [cell envelope] => r 1585 8 fwd complex [cytoplasm]. r_1585_8_fwd_complex_formation, no gene assigned.
- KLMA_50360_folding [cell envelope] => r 1585 8 rvs complex [cytoplasm]. r_1585_8_rvs_complex_formation, no gene assigned.
- KLMA_50361_folding [cell envelope] => r 1585 9 fwd complex [cytoplasm]. r_1585_9_fwd_complex_formation, no gene assigned.
- KLMA_50361_folding [cell envelope] => r 1585 9 rvs complex [cytoplasm]. r_1585_9_rvs_complex_formation, no gene assigned.
- KLMA_50362_folding [cell envelope] => r 1586 10 fwd complex [cytoplasm]. r_1586_10_fwd_complex_formation, no gene assigned.
- KLMA_50362_folding [cell envelope] => r 1586 10 rvs complex [cytoplasm]. r_1586_10_rvs_complex_formation, no gene assigned.
- KLMA_20580_folding [cell envelope] => r 1586 12 fwd complex [cytoplasm]. r_1586_12_fwd_complex_formation, no gene assigned.
- KLMA_20580_folding [cell envelope] => r 1586 12 rvs complex [cytoplasm]. r_1586_12_rvs_complex_formation, no gene assigned.
- KLMA_20638_folding [cell envelope] => r 1586 18 fwd complex [cytoplasm]. r_1586_18_fwd_complex_formation, no gene assigned.
- KLMA_20638_folding [cell envelope] => r 1586 18 rvs complex [cytoplasm]. r_1586_18_rvs_complex_formation, no gene assigned.
- KLMA_50363_folding [cell envelope] => r 1586 19 fwd complex [cytoplasm]. r_1586_19_fwd_complex_formation, no gene assigned.
- KLMA_50363_folding [cell envelope] => r 1586 19 rvs complex [cytoplasm]. r_1586_19_rvs_complex_formation, no gene assigned.
- KLMA_10545_folding [cell envelope] => r 1586 1 fwd complex [cytoplasm]. r_1586_1_fwd_complex_formation, no gene assigned.
- KLMA_10545_folding [cell envelope] => r 1586 1 rvs complex [cytoplasm]. r_1586_1_rvs_complex_formation, no gene assigned.
- KLMA_50364_folding [cell envelope] => r 1586 20 fwd complex [cytoplasm]. r_1586_20_fwd_complex_formation, no gene assigned.
- KLMA_50364_folding [cell envelope] => r 1586 20 rvs complex [cytoplasm]. r_1586_20_rvs_complex_formation, no gene assigned.
- KLMA_60507_folding [cell envelope] => r 1586 21 fwd complex [cytoplasm]. r_1586_21_fwd_complex_formation, no gene assigned.
- KLMA_60507_folding [cell envelope] => r 1586 21 rvs complex [cytoplasm]. r_1586_21_rvs_complex_formation, no gene assigned.
- KLMA_30607_folding [cell envelope] => r 1586 22 fwd complex [cytoplasm]. r_1586_22_fwd_complex_formation, no gene assigned.
- KLMA_30607_folding [cell envelope] => r 1586 22 rvs complex [cytoplasm]. r_1586_22_rvs_complex_formation, no gene assigned.
- KLMA_60180_folding [cell envelope] => r 1586 23 fwd complex [cytoplasm]. r_1586_23_fwd_complex_formation, no gene assigned.
- KLMA_60180_folding [cell envelope] => r 1586 23 rvs complex [cytoplasm]. r_1586_23_rvs_complex_formation, no gene assigned.
- KLMA_70145_folding [cell envelope] => r 1586 24 fwd complex [cytoplasm]. r_1586_24_fwd_complex_formation, no gene assigned.
- KLMA_70145_folding [cell envelope] => r 1586 24 rvs complex [cytoplasm]. r_1586_24_rvs_complex_formation, no gene assigned.
- KLMA_80101_folding [cell envelope] => r 1586 25 fwd complex [cytoplasm]. r_1586_25_fwd_complex_formation, no gene assigned.
- KLMA_80101_folding [cell envelope] => r 1586 25 rvs complex [cytoplasm]. r_1586_25_rvs_complex_formation, no gene assigned.
- KLMA_10546_folding [cell envelope] => r 1586 2 fwd complex [cytoplasm]. r_1586_2_fwd_complex_formation, no gene assigned.
- KLMA_10546_folding [cell envelope] => r 1586 2 rvs complex [cytoplasm]. r_1586_2_rvs_complex_formation, no gene assigned.
- KLMA_10547_folding [cell envelope] => r 1586 3 fwd complex [cytoplasm]. r_1586_3_fwd_complex_formation, no gene assigned.
- KLMA_10547_folding [cell envelope] => r 1586 3 rvs complex [cytoplasm]. r_1586_3_rvs_complex_formation, no gene assigned.
- KLMA_50032_folding [cell envelope] => r 1586 4 fwd complex [cytoplasm]. r_1586_4_fwd_complex_formation, no gene assigned.
- KLMA_50032_folding [cell envelope] => r 1586 4 rvs complex [cytoplasm]. r_1586_4_rvs_complex_formation, no gene assigned.
- KLMA_80389_folding [cell envelope] => r 1586 5 fwd complex [cytoplasm]. r_1586_5_fwd_complex_formation, no gene assigned.
- KLMA_80389_folding [cell envelope] => r 1586 5 rvs complex [cytoplasm]. r_1586_5_rvs_complex_formation, no gene assigned.
- KLMA_70003_folding [cell envelope] => r 1586 6 fwd complex [cytoplasm]. r_1586_6_fwd_complex_formation, no gene assigned.
- KLMA_70003_folding [cell envelope] => r 1586 6 rvs complex [cytoplasm]. r_1586_6_rvs_complex_formation, no gene assigned.
- KLMA_80273_folding [cell envelope] => r 1586 7 fwd complex [cytoplasm]. r_1586_7_fwd_complex_formation, no gene assigned.
- KLMA_80273_folding [cell envelope] => r 1586 7 rvs complex [cytoplasm]. r_1586_7_rvs_complex_formation, no gene assigned.
- KLMA_50360_folding [cell envelope] => r 1586 8 fwd complex [cytoplasm]. r_1586_8_fwd_complex_formation, no gene assigned.
- KLMA_50360_folding [cell envelope] => r 1586 8 rvs complex [cytoplasm]. r_1586_8_rvs_complex_formation, no gene assigned.
- KLMA_50361_folding [cell envelope] => r 1586 9 fwd complex [cytoplasm]. r_1586_9_fwd_complex_formation, no gene assigned.
- KLMA_50361_folding [cell envelope] => r 1586 9 rvs complex [cytoplasm]. r_1586_9_rvs_complex_formation, no gene assigned.
- KLMA_50362_folding [cell envelope] => r 1588 10 fwd complex [cytoplasm]. r_1588_10_fwd_complex_formation, no gene assigned.
- KLMA_50362_folding [cell envelope] => r 1588 10 rvs complex [cytoplasm]. r_1588_10_rvs_complex_formation, no gene assigned.
- KLMA_20580_folding [cell envelope] => r 1588 12 fwd complex [cytoplasm]. r_1588_12_fwd_complex_formation, no gene assigned.
- KLMA_20580_folding [cell envelope] => r 1588 12 rvs complex [cytoplasm]. r_1588_12_rvs_complex_formation, no gene assigned.
- KLMA_20638_folding [cell envelope] => r 1588 18 fwd complex [cytoplasm]. r_1588_18_fwd_complex_formation, no gene assigned.
- KLMA_20638_folding [cell envelope] => r 1588 18 rvs complex [cytoplasm]. r_1588_18_rvs_complex_formation, no gene assigned.
- KLMA_50363_folding [cell envelope] => r 1588 19 fwd complex [cytoplasm]. r_1588_19_fwd_complex_formation, no gene assigned.
- KLMA_50363_folding [cell envelope] => r 1588 19 rvs complex [cytoplasm]. r_1588_19_rvs_complex_formation, no gene assigned.
- KLMA_10545_folding [cell envelope] => r 1588 1 fwd complex [cytoplasm]. r_1588_1_fwd_complex_formation, no gene assigned.
- KLMA_10545_folding [cell envelope] => r 1588 1 rvs complex [cytoplasm]. r_1588_1_rvs_complex_formation, no gene assigned.
- KLMA_50364_folding [cell envelope] => r 1588 20 fwd complex [cytoplasm]. r_1588_20_fwd_complex_formation, no gene assigned.
- KLMA_50364_folding [cell envelope] => r 1588 20 rvs complex [cytoplasm]. r_1588_20_rvs_complex_formation, no gene assigned.
- KLMA_60507_folding [cell envelope] => r 1588 21 fwd complex [cytoplasm]. r_1588_21_fwd_complex_formation, no gene assigned.
- KLMA_60507_folding [cell envelope] => r 1588 21 rvs complex [cytoplasm]. r_1588_21_rvs_complex_formation, no gene assigned.
- KLMA_30607_folding [cell envelope] => r 1588 22 fwd complex [cytoplasm]. r_1588_22_fwd_complex_formation, no gene assigned.
- KLMA_30607_folding [cell envelope] => r 1588 22 rvs complex [cytoplasm]. r_1588_22_rvs_complex_formation, no gene assigned.
- KLMA_60180_folding [cell envelope] => r 1588 23 fwd complex [cytoplasm]. r_1588_23_fwd_complex_formation, no gene assigned.
- KLMA_60180_folding [cell envelope] => r 1588 23 rvs complex [cytoplasm]. r_1588_23_rvs_complex_formation, no gene assigned.
- KLMA_40096_folding [cell envelope] => r 1588 24 fwd complex [cytoplasm]. r_1588_24_fwd_complex_formation, no gene assigned.
- KLMA_40096_folding [cell envelope] => r 1588 24 rvs complex [cytoplasm]. r_1588_24_rvs_complex_formation, no gene assigned.
- KLMA_20544_folding [cell envelope] => r 1588 25 fwd complex [cytoplasm]. r_1588_25_fwd_complex_formation, no gene assigned.
- KLMA_20544_folding [cell envelope] => r 1588 25 rvs complex [cytoplasm]. r_1588_25_rvs_complex_formation, no gene assigned.
- KLMA_70145_folding [cell envelope] => r 1588 26 fwd complex [cytoplasm]. r_1588_26_fwd_complex_formation, no gene assigned.
- KLMA_70145_folding [cell envelope] => r 1588 26 rvs complex [cytoplasm]. r_1588_26_rvs_complex_formation, no gene assigned.
- KLMA_80101_folding [cell envelope] => r 1588 27 fwd complex [cytoplasm]. r_1588_27_fwd_complex_formation, no gene assigned.
- KLMA_80101_folding [cell envelope] => r 1588 27 rvs complex [cytoplasm]. r_1588_27_rvs_complex_formation, no gene assigned.
- KLMA_10546_folding [cell envelope] => r 1588 2 fwd complex [cytoplasm]. r_1588_2_fwd_complex_formation, no gene assigned.
- KLMA_10546_folding [cell envelope] => r 1588 2 rvs complex [cytoplasm]. r_1588_2_rvs_complex_formation, no gene assigned.
- KLMA_10547_folding [cell envelope] => r 1588 3 fwd complex [cytoplasm]. r_1588_3_fwd_complex_formation, no gene assigned.
- KLMA_10547_folding [cell envelope] => r 1588 3 rvs complex [cytoplasm]. r_1588_3_rvs_complex_formation, no gene assigned.
- KLMA_50032_folding [cell envelope] => r 1588 4 fwd complex [cytoplasm]. r_1588_4_fwd_complex_formation, no gene assigned.
- KLMA_50032_folding [cell envelope] => r 1588 4 rvs complex [cytoplasm]. r_1588_4_rvs_complex_formation, no gene assigned.
- KLMA_80389_folding [cell envelope] => r 1588 5 fwd complex [cytoplasm]. r_1588_5_fwd_complex_formation, no gene assigned.
- KLMA_80389_folding [cell envelope] => r 1588 5 rvs complex [cytoplasm]. r_1588_5_rvs_complex_formation, no gene assigned.
- KLMA_70003_folding [cell envelope] => r 1588 6 fwd complex [cytoplasm]. r_1588_6_fwd_complex_formation, no gene assigned.
- KLMA_70003_folding [cell envelope] => r 1588 6 rvs complex [cytoplasm]. r_1588_6_rvs_complex_formation, no gene assigned.
- KLMA_80273_folding [cell envelope] => r 1588 7 fwd complex [cytoplasm]. r_1588_7_fwd_complex_formation, no gene assigned.
- KLMA_80273_folding [cell envelope] => r 1588 7 rvs complex [cytoplasm]. r_1588_7_rvs_complex_formation, no gene assigned.
- KLMA_50360_folding [cell envelope] => r 1588 8 fwd complex [cytoplasm]. r_1588_8_fwd_complex_formation, no gene assigned.
- KLMA_50360_folding [cell envelope] => r 1588 8 rvs complex [cytoplasm]. r_1588_8_rvs_complex_formation, no gene assigned.
- KLMA_50361_folding [cell envelope] => r 1588 9 fwd complex [cytoplasm]. r_1588_9_fwd_complex_formation, no gene assigned.
- KLMA_50361_folding [cell envelope] => r 1588 9 rvs complex [cytoplasm]. r_1588_9_rvs_complex_formation, no gene assigned.
- KLMA_50362_folding [cell envelope] => r 1589 10 fwd complex [cytoplasm]. r_1589_10_fwd_complex_formation, no gene assigned.
- KLMA_50362_folding [cell envelope] => r 1589 10 rvs complex [cytoplasm]. r_1589_10_rvs_complex_formation, no gene assigned.
- KLMA_20402_folding [cell envelope] => r 1589 11 fwd complex [cytoplasm]. r_1589_11_fwd_complex_formation, no gene assigned.
- KLMA_20402_folding [cell envelope] => r 1589 11 rvs complex [cytoplasm]. r_1589_11_rvs_complex_formation, no gene assigned.
- KLMA_20580_folding [cell envelope] => r 1589 12 fwd complex [cytoplasm]. r_1589_12_fwd_complex_formation, no gene assigned.
- KLMA_20580_folding [cell envelope] => r 1589 12 rvs complex [cytoplasm]. r_1589_12_rvs_complex_formation, no gene assigned.
- KLMA_20830_folding [cell envelope] => r 1589 14 fwd complex [cytoplasm]. r_1589_14_fwd_complex_formation, no gene assigned.
- KLMA_20830_folding [cell envelope] => r 1589 14 rvs complex [cytoplasm]. r_1589_14_rvs_complex_formation, no gene assigned.
- KLMA_30010_folding [cell envelope] => r 1589 15 fwd complex [cytoplasm]. r_1589_15_fwd_complex_formation, no gene assigned.
- KLMA_30010_folding [cell envelope] => r 1589 15 rvs complex [cytoplasm]. r_1589_15_rvs_complex_formation, no gene assigned.
- KLMA_30728_folding [cell envelope] => r 1589 16 fwd complex [cytoplasm]. r_1589_16_fwd_complex_formation, no gene assigned.
- KLMA_30728_folding [cell envelope] => r 1589 16 rvs complex [cytoplasm]. r_1589_16_rvs_complex_formation, no gene assigned.
- KLMA_80005_folding [cell envelope] => r 1589 17 fwd complex [cytoplasm]. r_1589_17_fwd_complex_formation, no gene assigned.
- KLMA_80005_folding [cell envelope] => r 1589 17 rvs complex [cytoplasm]. r_1589_17_rvs_complex_formation, no gene assigned.
- KLMA_20638_folding [cell envelope] => r 1589 18 fwd complex [cytoplasm]. r_1589_18_fwd_complex_formation, no gene assigned.
- KLMA_20638_folding [cell envelope] => r 1589 18 rvs complex [cytoplasm]. r_1589_18_rvs_complex_formation, no gene assigned.
- KLMA_50363_folding [cell envelope] => r 1589 19 fwd complex [cytoplasm]. r_1589_19_fwd_complex_formation, no gene assigned.
- KLMA_50363_folding [cell envelope] => r 1589 19 rvs complex [cytoplasm]. r_1589_19_rvs_complex_formation, no gene assigned.
- KLMA_10545_folding [cell envelope] => r 1589 1 fwd complex [cytoplasm]. r_1589_1_fwd_complex_formation, no gene assigned.
- KLMA_10545_folding [cell envelope] => r 1589 1 rvs complex [cytoplasm]. r_1589_1_rvs_complex_formation, no gene assigned.
- KLMA_50364_folding [cell envelope] => r 1589 20 fwd complex [cytoplasm]. r_1589_20_fwd_complex_formation, no gene assigned.
- KLMA_50364_folding [cell envelope] => r 1589 20 rvs complex [cytoplasm]. r_1589_20_rvs_complex_formation, no gene assigned.
- KLMA_60507_folding [cell envelope] => r 1589 21 fwd complex [cytoplasm]. r_1589_21_fwd_complex_formation, no gene assigned.
- KLMA_60507_folding [cell envelope] => r 1589 21 rvs complex [cytoplasm]. r_1589_21_rvs_complex_formation, no gene assigned.
- KLMA_30607_folding [cell envelope] => r 1589 22 fwd complex [cytoplasm]. r_1589_22_fwd_complex_formation, no gene assigned.
- KLMA_30607_folding [cell envelope] => r 1589 22 rvs complex [cytoplasm]. r_1589_22_rvs_complex_formation, no gene assigned.
- KLMA_60180_folding [cell envelope] => r 1589 23 fwd complex [cytoplasm]. r_1589_23_fwd_complex_formation, no gene assigned.
- KLMA_60180_folding [cell envelope] => r 1589 23 rvs complex [cytoplasm]. r_1589_23_rvs_complex_formation, no gene assigned.
- KLMA_70145_folding [cell envelope] => r 1589 24 fwd complex [cytoplasm]. r_1589_24_fwd_complex_formation, no gene assigned.
- KLMA_70145_folding [cell envelope] => r 1589 24 rvs complex [cytoplasm]. r_1589_24_rvs_complex_formation, no gene assigned.
- KLMA_80101_folding [cell envelope] => r 1589 25 fwd complex [cytoplasm]. r_1589_25_fwd_complex_formation, no gene assigned.
- KLMA_80101_folding [cell envelope] => r 1589 25 rvs complex [cytoplasm]. r_1589_25_rvs_complex_formation, no gene assigned.
- KLMA_10546_folding [cell envelope] => r 1589 2 fwd complex [cytoplasm]. r_1589_2_fwd_complex_formation, no gene assigned.
- KLMA_10546_folding [cell envelope] => r 1589 2 rvs complex [cytoplasm]. r_1589_2_rvs_complex_formation, no gene assigned.
- KLMA_10547_folding [cell envelope] => r 1589 3 fwd complex [cytoplasm]. r_1589_3_fwd_complex_formation, no gene assigned.
- KLMA_10547_folding [cell envelope] => r 1589 3 rvs complex [cytoplasm]. r_1589_3_rvs_complex_formation, no gene assigned.
- KLMA_50032_folding [cell envelope] => r 1589 4 fwd complex [cytoplasm]. r_1589_4_fwd_complex_formation, no gene assigned.
- KLMA_50032_folding [cell envelope] => r 1589 4 rvs complex [cytoplasm]. r_1589_4_rvs_complex_formation, no gene assigned.
- KLMA_80389_folding [cell envelope] => r 1589 5 fwd complex [cytoplasm]. r_1589_5_fwd_complex_formation, no gene assigned.
- KLMA_80389_folding [cell envelope] => r 1589 5 rvs complex [cytoplasm]. r_1589_5_rvs_complex_formation, no gene assigned.
- KLMA_70003_folding [cell envelope] => r 1589 6 fwd complex [cytoplasm]. r_1589_6_fwd_complex_formation, no gene assigned.
- KLMA_70003_folding [cell envelope] => r 1589 6 rvs complex [cytoplasm]. r_1589_6_rvs_complex_formation, no gene assigned.
- KLMA_80273_folding [cell envelope] => r 1589 7 fwd complex [cytoplasm]. r_1589_7_fwd_complex_formation, no gene assigned.
- KLMA_80273_folding [cell envelope] => r 1589 7 rvs complex [cytoplasm]. r_1589_7_rvs_complex_formation, no gene assigned.
- KLMA_50360_folding [cell envelope] => r 1589 8 fwd complex [cytoplasm]. r_1589_8_fwd_complex_formation, no gene assigned.
- KLMA_50360_folding [cell envelope] => r 1589 8 rvs complex [cytoplasm]. r_1589_8_rvs_complex_formation, no gene assigned.
- KLMA_50361_folding [cell envelope] => r 1589 9 fwd complex [cytoplasm]. r_1589_9_fwd_complex_formation, no gene assigned.
- KLMA_50361_folding [cell envelope] => r 1589 9 rvs complex [cytoplasm]. r_1589_9_rvs_complex_formation, no gene assigned.
- KLMA_50362_folding [cell envelope] => r 1590 10 fwd complex [cytoplasm]. r_1590_10_fwd_complex_formation, no gene assigned.
- KLMA_50362_folding [cell envelope] => r 1590 10 rvs complex [cytoplasm]. r_1590_10_rvs_complex_formation, no gene assigned.
- KLMA_20402_folding [cell envelope] => r 1590 11 fwd complex [cytoplasm]. r_1590_11_fwd_complex_formation, no gene assigned.
- KLMA_20402_folding [cell envelope] => r 1590 11 rvs complex [cytoplasm]. r_1590_11_rvs_complex_formation, no gene assigned.
- KLMA_20580_folding [cell envelope] => r 1590 12 fwd complex [cytoplasm]. r_1590_12_fwd_complex_formation, no gene assigned.
- KLMA_20580_folding [cell envelope] => r 1590 12 rvs complex [cytoplasm]. r_1590_12_rvs_complex_formation, no gene assigned.
- KLMA_20830_folding [cell envelope] => r 1590 14 fwd complex [cytoplasm]. r_1590_14_fwd_complex_formation, no gene assigned.
- KLMA_20830_folding [cell envelope] => r 1590 14 rvs complex [cytoplasm]. r_1590_14_rvs_complex_formation, no gene assigned.
- KLMA_30010_folding [cell envelope] => r 1590 15 fwd complex [cytoplasm]. r_1590_15_fwd_complex_formation, no gene assigned.
- KLMA_30010_folding [cell envelope] => r 1590 15 rvs complex [cytoplasm]. r_1590_15_rvs_complex_formation, no gene assigned.
- KLMA_30728_folding [cell envelope] => r 1590 16 fwd complex [cytoplasm]. r_1590_16_fwd_complex_formation, no gene assigned.
- KLMA_30728_folding [cell envelope] => r 1590 16 rvs complex [cytoplasm]. r_1590_16_rvs_complex_formation, no gene assigned.
- KLMA_80005_folding [cell envelope] => r 1590 17 fwd complex [cytoplasm]. r_1590_17_fwd_complex_formation, no gene assigned.
- KLMA_80005_folding [cell envelope] => r 1590 17 rvs complex [cytoplasm]. r_1590_17_rvs_complex_formation, no gene assigned.
- KLMA_20638_folding [cell envelope] => r 1590 18 fwd complex [cytoplasm]. r_1590_18_fwd_complex_formation, no gene assigned.
- KLMA_20638_folding [cell envelope] => r 1590 18 rvs complex [cytoplasm]. r_1590_18_rvs_complex_formation, no gene assigned.
- KLMA_50363_folding [cell envelope] => r 1590 19 fwd complex [cytoplasm]. r_1590_19_fwd_complex_formation, no gene assigned.
- KLMA_50363_folding [cell envelope] => r 1590 19 rvs complex [cytoplasm]. r_1590_19_rvs_complex_formation, no gene assigned.
- KLMA_10545_folding [cell envelope] => r 1590 1 fwd complex [cytoplasm]. r_1590_1_fwd_complex_formation, no gene assigned.
- KLMA_10545_folding [cell envelope] => r 1590 1 rvs complex [cytoplasm]. r_1590_1_rvs_complex_formation, no gene assigned.
- KLMA_50364_folding [cell envelope] => r 1590 20 fwd complex [cytoplasm]. r_1590_20_fwd_complex_formation, no gene assigned.
- KLMA_50364_folding [cell envelope] => r 1590 20 rvs complex [cytoplasm]. r_1590_20_rvs_complex_formation, no gene assigned.
- KLMA_60507_folding [cell envelope] => r 1590 21 fwd complex [cytoplasm]. r_1590_21_fwd_complex_formation, no gene assigned.
- KLMA_60507_folding [cell envelope] => r 1590 21 rvs complex [cytoplasm]. r_1590_21_rvs_complex_formation, no gene assigned.
- KLMA_30607_folding [cell envelope] => r 1590 22 fwd complex [cytoplasm]. r_1590_22_fwd_complex_formation, no gene assigned.
- KLMA_30607_folding [cell envelope] => r 1590 22 rvs complex [cytoplasm]. r_1590_22_rvs_complex_formation, no gene assigned.
- KLMA_60180_folding [cell envelope] => r 1590 23 fwd complex [cytoplasm]. r_1590_23_fwd_complex_formation, no gene assigned.
- KLMA_60180_folding [cell envelope] => r 1590 23 rvs complex [cytoplasm]. r_1590_23_rvs_complex_formation, no gene assigned.
- KLMA_70145_folding [cell envelope] => r 1590 24 fwd complex [cytoplasm]. r_1590_24_fwd_complex_formation, no gene assigned.
- KLMA_70145_folding [cell envelope] => r 1590 24 rvs complex [cytoplasm]. r_1590_24_rvs_complex_formation, no gene assigned.
- KLMA_80101_folding [cell envelope] => r 1590 25 fwd complex [cytoplasm]. r_1590_25_fwd_complex_formation, no gene assigned.
- KLMA_80101_folding [cell envelope] => r 1590 25 rvs complex [cytoplasm]. r_1590_25_rvs_complex_formation, no gene assigned.
- KLMA_10546_folding [cell envelope] => r 1590 2 fwd complex [cytoplasm]. r_1590_2_fwd_complex_formation, no gene assigned.
- KLMA_10546_folding [cell envelope] => r 1590 2 rvs complex [cytoplasm]. r_1590_2_rvs_complex_formation, no gene assigned.
- KLMA_10547_folding [cell envelope] => r 1590 3 fwd complex [cytoplasm]. r_1590_3_fwd_complex_formation, no gene assigned.
- KLMA_10547_folding [cell envelope] => r 1590 3 rvs complex [cytoplasm]. r_1590_3_rvs_complex_formation, no gene assigned.
- KLMA_50032_folding [cell envelope] => r 1590 4 fwd complex [cytoplasm]. r_1590_4_fwd_complex_formation, no gene assigned.
- KLMA_50032_folding [cell envelope] => r 1590 4 rvs complex [cytoplasm]. r_1590_4_rvs_complex_formation, no gene assigned.
- KLMA_80389_folding [cell envelope] => r 1590 5 fwd complex [cytoplasm]. r_1590_5_fwd_complex_formation, no gene assigned.
- KLMA_80389_folding [cell envelope] => r 1590 5 rvs complex [cytoplasm]. r_1590_5_rvs_complex_formation, no gene assigned.
- KLMA_70003_folding [cell envelope] => r 1590 6 fwd complex [cytoplasm]. r_1590_6_fwd_complex_formation, no gene assigned.
- KLMA_70003_folding [cell envelope] => r 1590 6 rvs complex [cytoplasm]. r_1590_6_rvs_complex_formation, no gene assigned.
- KLMA_80273_folding [cell envelope] => r 1590 7 fwd complex [cytoplasm]. r_1590_7_fwd_complex_formation, no gene assigned.
- KLMA_80273_folding [cell envelope] => r 1590 7 rvs complex [cytoplasm]. r_1590_7_rvs_complex_formation, no gene assigned.
- KLMA_50360_folding [cell envelope] => r 1590 8 fwd complex [cytoplasm]. r_1590_8_fwd_complex_formation, no gene assigned.
- KLMA_50360_folding [cell envelope] => r 1590 8 rvs complex [cytoplasm]. r_1590_8_rvs_complex_formation, no gene assigned.
- KLMA_50361_folding [cell envelope] => r 1590 9 fwd complex [cytoplasm]. r_1590_9_fwd_complex_formation, no gene assigned.
- KLMA_50361_folding [cell envelope] => r 1590 9 rvs complex [cytoplasm]. r_1590_9_rvs_complex_formation, no gene assigned.
- KLMA_60040_folding [cell envelope] => r 1602 fwd complex [cytoplasm]. r_1602_fwd_complex_formation, no gene assigned.
- KLMA_60040_folding [cell envelope] => r 1602 rvs complex [cytoplasm]. r_1602_rvs_complex_formation, no gene assigned.
- KLMA_60040_folding [cell envelope] => r 1607 fwd complex [cytoplasm]. r_1607_fwd_complex_formation, no gene assigned.
- KLMA_60040_folding [cell envelope] => r 1607 rvs complex [cytoplasm]. r_1607_rvs_complex_formation, no gene assigned.
- KLMA_60040_folding [cell envelope] => r 1608 2 fwd complex [cytoplasm]. r_1608_2_fwd_complex_formation, no gene assigned.
- KLMA_60040_folding [cell envelope] => r 1608 2 rvs complex [cytoplasm]. r_1608_2_rvs_complex_formation, no gene assigned.
- KLMA_60040_folding [cell envelope] => r 1610 2 fwd complex [cytoplasm]. r_1610_2_fwd_complex_formation, no gene assigned.
- KLMA_60040_folding [cell envelope] => r 1610 2 rvs complex [cytoplasm]. r_1610_2_rvs_complex_formation, no gene assigned.
- KLMA_60040_folding [cell envelope] => r 1619 fwd complex [cytoplasm]. r_1619_fwd_complex_formation, no gene assigned.
- KLMA_60040_folding [cell envelope] => r 1619 rvs complex [cytoplasm]. r_1619_rvs_complex_formation, no gene assigned.
- KLMA_60040_folding [cell envelope] => r 1628 fwd complex [cytoplasm]. r_1628_fwd_complex_formation, no gene assigned.
- KLMA_60040_folding [cell envelope] => r 1628 rvs complex [cytoplasm]. r_1628_rvs_complex_formation, no gene assigned.
- KLMA_60040_folding [cell envelope] => r 1639 2 fwd complex [cytoplasm]. r_1639_2_fwd_complex_formation, no gene assigned.
- KLMA_60040_folding [cell envelope] => r 1639 2 rvs complex [cytoplasm]. r_1639_2_rvs_complex_formation, no gene assigned.
- KLMA_60040_folding [cell envelope] => r 1640 fwd complex [cytoplasm]. r_1640_fwd_complex_formation, no gene assigned.
- KLMA_60040_folding [cell envelope] => r 1640 rvs complex [cytoplasm]. r_1640_rvs_complex_formation, no gene assigned.
- KLMA_70001_folding [cell envelope] => r 1643 10 fwd complex [cytoplasm]. r_1643_10_fwd_complex_formation, no gene assigned.
- KLMA_70001_folding [cell envelope] => r 1643 10 rvs complex [cytoplasm]. r_1643_10_rvs_complex_formation, no gene assigned.
- KLMA_20151_folding [cell envelope] => r 1643 12 fwd complex [cytoplasm]. r_1643_12_fwd_complex_formation, no gene assigned.
- KLMA_20151_folding [cell envelope] => r 1643 12 rvs complex [cytoplasm]. r_1643_12_rvs_complex_formation, no gene assigned.
- KLMA_40084_folding [cell envelope] => r 1643 13 fwd complex [cytoplasm]. r_1643_13_fwd_complex_formation, no gene assigned.
- KLMA_40084_folding [cell envelope] => r 1643 13 rvs complex [cytoplasm]. r_1643_13_rvs_complex_formation, no gene assigned.
- KLMA_50139_folding [cell envelope] => r 1643 14 fwd complex [cytoplasm]. r_1643_14_fwd_complex_formation, no gene assigned.
- KLMA_50139_folding [cell envelope] => r 1643 14 rvs complex [cytoplasm]. r_1643_14_rvs_complex_formation, no gene assigned.
- KLMA_30001_folding [cell envelope] => r 1643 7 fwd complex [cytoplasm]. r_1643_7_fwd_complex_formation, no gene assigned.
- KLMA_30001_folding [cell envelope] => r 1643 7 rvs complex [cytoplasm]. r_1643_7_rvs_complex_formation, no gene assigned.
- KLMA_50001_folding [cell envelope] => r 1643 8 fwd complex [cytoplasm]. r_1643_8_fwd_complex_formation, no gene assigned.
- KLMA_50001_folding [cell envelope] => r 1643 8 rvs complex [cytoplasm]. r_1643_8_rvs_complex_formation, no gene assigned.
- KLMA_60558_folding [cell envelope] => r 1643 9 fwd complex [cytoplasm]. r_1643_9_fwd_complex_formation, no gene assigned.
- KLMA_60558_folding [cell envelope] => r 1643 9 rvs complex [cytoplasm]. r_1643_9_rvs_complex_formation, no gene assigned.
- KLMA_20151_folding [cell envelope] => r 1644 11 fwd complex [cytoplasm]. r_1644_11_fwd_complex_formation, no gene assigned.
- KLMA_20151_folding [cell envelope] => r 1644 11 rvs complex [cytoplasm]. r_1644_11_rvs_complex_formation, no gene assigned.
- KLMA_40084_folding [cell envelope] => r 1644 12 fwd complex [cytoplasm]. r_1644_12_fwd_complex_formation, no gene assigned.
- KLMA_40084_folding [cell envelope] => r 1644 12 rvs complex [cytoplasm]. r_1644_12_rvs_complex_formation, no gene assigned.
- KLMA_50139_folding [cell envelope] => r 1644 13 fwd complex [cytoplasm]. r_1644_13_fwd_complex_formation, no gene assigned.
- KLMA_50139_folding [cell envelope] => r 1644 13 rvs complex [cytoplasm]. r_1644_13_rvs_complex_formation, no gene assigned.
- KLMA_30001_folding [cell envelope] => r 1644 6 fwd complex [cytoplasm]. r_1644_6_fwd_complex_formation, no gene assigned.
- KLMA_30001_folding [cell envelope] => r 1644 6 rvs complex [cytoplasm]. r_1644_6_rvs_complex_formation, no gene assigned.
- KLMA_50001_folding [cell envelope] => r 1644 7 fwd complex [cytoplasm]. r_1644_7_fwd_complex_formation, no gene assigned.
- KLMA_50001_folding [cell envelope] => r 1644 7 rvs complex [cytoplasm]. r_1644_7_rvs_complex_formation, no gene assigned.
- KLMA_60558_folding [cell envelope] => r 1644 8 fwd complex [cytoplasm]. r_1644_8_fwd_complex_formation, no gene assigned.
- KLMA_60558_folding [cell envelope] => r 1644 8 rvs complex [cytoplasm]. r_1644_8_rvs_complex_formation, no gene assigned.
- KLMA_70001_folding [cell envelope] => r 1644 9 fwd complex [cytoplasm]. r_1644_9_fwd_complex_formation, no gene assigned.
- KLMA_70001_folding [cell envelope] => r 1644 9 rvs complex [cytoplasm]. r_1644_9_rvs_complex_formation, no gene assigned.
- KLMA_60040_folding [cell envelope] => r 1646 2 fwd complex [cytoplasm]. r_1646_2_fwd_complex_formation, no gene assigned.
- KLMA_60040_folding [cell envelope] => r 1646 2 rvs complex [cytoplasm]. r_1646_2_rvs_complex_formation, no gene assigned.
- KLMA_60040_folding [cell envelope] => r 1647 fwd complex [cytoplasm]. r_1647_fwd_complex_formation, no gene assigned.
- KLMA_60040_folding [cell envelope] => r 1647 rvs complex [cytoplasm]. r_1647_rvs_complex_formation, no gene assigned.
- KLMA_60040_folding [cell envelope] => r 1649 fwd complex [cytoplasm]. r_1649_fwd_complex_formation, no gene assigned.
- KLMA_60040_folding [cell envelope] => r 1649 rvs complex [cytoplasm]. r_1649_rvs_complex_formation, no gene assigned.
- KLMA_60040_folding [cell envelope] => r 1653 2 fwd complex [cytoplasm]. r_1653_2_fwd_complex_formation, no gene assigned.
- KLMA_60040_folding [cell envelope] => r 1653 2 rvs complex [cytoplasm]. r_1653_2_rvs_complex_formation, no gene assigned.
- KLMA_60040_folding [cell envelope] => r 1654 fwd complex [cytoplasm]. r_1654_fwd_complex_formation, no gene assigned.
- KLMA_60040_folding [cell envelope] => r 1654 rvs complex [cytoplasm]. r_1654_rvs_complex_formation, no gene assigned.
- KLMA_20151_folding [cell envelope] => r 1658 11 fwd complex [cytoplasm]. r_1658_11_fwd_complex_formation, no gene assigned.
- KLMA_20151_folding [cell envelope] => r 1658 11 rvs complex [cytoplasm]. r_1658_11_rvs_complex_formation, no gene assigned.
- KLMA_40084_folding [cell envelope] => r 1658 12 fwd complex [cytoplasm]. r_1658_12_fwd_complex_formation, no gene assigned.
- KLMA_40084_folding [cell envelope] => r 1658 12 rvs complex [cytoplasm]. r_1658_12_rvs_complex_formation, no gene assigned.
- KLMA_50139_folding [cell envelope] => r 1658 13 fwd complex [cytoplasm]. r_1658_13_fwd_complex_formation, no gene assigned.
- KLMA_50139_folding [cell envelope] => r 1658 13 rvs complex [cytoplasm]. r_1658_13_rvs_complex_formation, no gene assigned.
- KLMA_30001_folding [cell envelope] => r 1658 6 fwd complex [cytoplasm]. r_1658_6_fwd_complex_formation, no gene assigned.
- KLMA_30001_folding [cell envelope] => r 1658 6 rvs complex [cytoplasm]. r_1658_6_rvs_complex_formation, no gene assigned.
- KLMA_50001_folding [cell envelope] => r 1658 7 fwd complex [cytoplasm]. r_1658_7_fwd_complex_formation, no gene assigned.
- KLMA_50001_folding [cell envelope] => r 1658 7 rvs complex [cytoplasm]. r_1658_7_rvs_complex_formation, no gene assigned.
- KLMA_60558_folding [cell envelope] => r 1658 8 fwd complex [cytoplasm]. r_1658_8_fwd_complex_formation, no gene assigned.
- KLMA_60558_folding [cell envelope] => r 1658 8 rvs complex [cytoplasm]. r_1658_8_rvs_complex_formation, no gene assigned.
- KLMA_70001_folding [cell envelope] => r 1658 9 fwd complex [cytoplasm]. r_1658_9_fwd_complex_formation, no gene assigned.
- KLMA_70001_folding [cell envelope] => r 1658 9 rvs complex [cytoplasm]. r_1658_9_rvs_complex_formation, no gene assigned.
- KLMA_20151_folding [cell envelope] => r 1661 11 fwd complex [cytoplasm]. r_1661_11_fwd_complex_formation, no gene assigned.
- KLMA_20151_folding [cell envelope] => r 1661 11 rvs complex [cytoplasm]. r_1661_11_rvs_complex_formation, no gene assigned.
- KLMA_40084_folding [cell envelope] => r 1661 12 fwd complex [cytoplasm]. r_1661_12_fwd_complex_formation, no gene assigned.
- KLMA_40084_folding [cell envelope] => r 1661 12 rvs complex [cytoplasm]. r_1661_12_rvs_complex_formation, no gene assigned.
- KLMA_50139_folding [cell envelope] => r 1661 13 fwd complex [cytoplasm]. r_1661_13_fwd_complex_formation, no gene assigned.
- KLMA_50139_folding [cell envelope] => r 1661 13 rvs complex [cytoplasm]. r_1661_13_rvs_complex_formation, no gene assigned.
- KLMA_30001_folding [cell envelope] => r 1661 6 fwd complex [cytoplasm]. r_1661_6_fwd_complex_formation, no gene assigned.
- KLMA_30001_folding [cell envelope] => r 1661 6 rvs complex [cytoplasm]. r_1661_6_rvs_complex_formation, no gene assigned.
- KLMA_50001_folding [cell envelope] => r 1661 7 fwd complex [cytoplasm]. r_1661_7_fwd_complex_formation, no gene assigned.
- KLMA_50001_folding [cell envelope] => r 1661 7 rvs complex [cytoplasm]. r_1661_7_rvs_complex_formation, no gene assigned.
- KLMA_60558_folding [cell envelope] => r 1661 8 fwd complex [cytoplasm]. r_1661_8_fwd_complex_formation, no gene assigned.
- KLMA_60558_folding [cell envelope] => r 1661 8 rvs complex [cytoplasm]. r_1661_8_rvs_complex_formation, no gene assigned.
- KLMA_70001_folding [cell envelope] => r 1661 9 fwd complex [cytoplasm]. r_1661_9_fwd_complex_formation, no gene assigned.